Cardiolipin Biosynthesis CL(i-12:0/i-16:0/i-16:0/21:0) (SMP0515125)

Organism: Mus musculus
Category: Metabolite Pathway / Metabolic

Description:
Cardiolipin (CL) is an important component of the inner mitochondrial membrane where it constitutes about 20% of the total lipid composition. It is essential for the optimal function of numerous enzymes that are involved in mitochondrial energy metabolism (Wikipedia). Cardiolipin biosynthesis occurs mainly in the mitochondria, but there also exists an alternative synthesis route for CDP-diacylglycerol that takes place in the endoplasmic reticulum. This second route may supplement this pathway. All membrane-localized enzymes are coloured dark green in the image. First, dihydroxyacetone phosphate (or glycerone phosphate) from glycolysis is used by the cytosolic enzyme glycerol-3-phosphate dehydrogenase [NAD(+)] to synthesize sn-glycerol 3-phosphate. Second, the mitochondrial outer membrane enzyme glycerol-3-phosphate acyltransferase esterifies an acyl-group to the sn-1 position of sn-glycerol 3-phosphate to form 1-acyl-sn-glycerol 3-phosphate (lysophosphatidic acid or LPA). Third, the enzyme 1-acyl-sn-glycerol-3-phosphate acyltransferase converts LPA into phosphatidic acid (PA or 1,2-diacyl-sn-glycerol 3-phosphate) by esterifying an acyl-group to the sn-2 position of the glycerol backbone. PA is then transferred to the inner mitochondrial membrane to continue cardiolipin synthesis. Fourth, magnesium-dependent phosphatidate cytidylyltransferase catalyzes the conversion of PA into CDP-diacylglycerol. Fifth, CDP-diacylglycerol--glycerol-3-phosphate 3-phosphatidyltransferase synthesizes phosphatidylglycerophosphate (PGP). Sixth, phosphatidylglycerophosphatase and protein-tyrosine phosphatase dephosphorylates PGP to form phosphatidylglycerol (PG). Last, cardiolipin synthase catalyzes the synthesis of cardiolipin by transferring a phosphatidyl group from a second CDP-diacylglycerol to PG. It requires a divalent metal cation cofactor.

Reactions among these elements:
1. Dihydroxyacetone phosphate + NADH => Glycerol 3-phosphate + NAD; catalyst: Glycerol-3-phosphate dehydrogenase [NAD(+)], cytoplasmic (Gpd1)
2. Isododecanoyl-CoA + Glycerol 3-phosphate => Coenzyme A + LysoPA(i-12:0/0:0); catalyst: Glycerol-3-phosphate acyltransferase
3. LysoPA(i-12:0/0:0) + Isohexadecanoyl-CoA => PA(i-12:0/i-16:0) + Coenzyme A; catalyst: 1-Acyl-sn-glycerol-3-phosphate acyltransferase epsilon
4. Cytidine triphosphate + PA(i-12:0/i-16:0) => Pyrophosphate + CDP-DG(i-12:0/i-16:0); catalyst: Phosphatidate cytidylyltransferase 2
5. CDP-DG(i-12:0/i-16:0) + Glycerol 3-phosphate => PGP(i-12:0/i-16:0) + Cytidine monophosphate; catalyst: CDP-diacylglycerol--glycerol-3-phosphate 3-phosphatidyltransferase, mitochondrial

Proteins:
Glycerol-3-phosphate dehydrogenase [NAD(+)], cytoplasmic (Gpd1, P13707); 1-Acyl-sn-glycerol-3-phosphate acyltransferase epsilon (Agpat5, Q9D1E8); Phosphatidate cytidylyltransferase 2 (Cds2, Q99L43); CDP-diacylglycerol--glycerol-3-phosphate 3-phosphatidyltransferase, mitochondrial (Pgs1, Q8BHF7); Phosphatidylglycerophosphatase and protein-tyrosine phosphatase 1 (Ptpmt1, Q66GT5)

Metabolites:
CDP-DG(i-12:0/i-16:0); Cytidine monophosphate; Cytidine triphosphate; Dihydroxyacetone phosphate; Glycerol 3-phosphate; Isododecanoyl-CoA; Isohexadecanoyl-CoA; LysoPA(i-12:0/0:0); NAD; NADH; PA(i-12:0/i-16:0); PG(16:0/16:0); PGP(i-12:0/i-16:0)

References:
PMID 3027100, PMID 3755721, PMID 3015943, PMID 1721057, PMID 16682971, PMID 16141072